Cardiolipin Biosynthesis CL(16:1(9Z)/22:5(4Z,7Z,10Z,13Z,16Z)/20:2(11Z,14Z)/18:4(6Z,9Z,12Z,15Z)) (SMP0211439)

Organism: Homo sapiens
Category: Metabolic

Summary:
Cardiolipin (CL) is an important component of the inner mitochondrial membrane where it constitutes about 20% of the total lipid composition. It is essential for the optimal function of numerous enzymes that are involved in mitochondrial energy metabolism (Wikipedia). Cardiolipin biosynthesis occurs mainly in the mitochondria, but there also exists an alternative synthesis route for CDP-diacylglycerol that takes place in the endoplasmic reticulum. This second route may supplement this pathway. All membrane-localized enzymes are coloured dark green in the image. First, dihydroxyacetone phosphate (or glycerone phosphate) from glycolysis is used by the cytosolic enzyme glycerol-3-phosphate dehydrogenase [NAD(+)] to synthesize sn-glycerol 3-phosphate. Second, the mitochondrial outer membrane enzyme glycerol-3-phosphate acyltransferase esterifies an acyl-group to the sn-1 position of sn-glycerol 3-phosphate to form 1-acyl-sn-glycerol 3-phosphate (lysophosphatidic acid or LPA). Third, the enzyme 1-acyl-sn-glycerol-3-phosphate acyltransferase converts LPA into phosphatidic acid (PA or 1,2-diacyl-sn-glycerol 3-phosphate) by esterifying an acyl-group to the sn-2 position of the glycerol backbone. PA is then transferred to the inner mitochondrial membrane to continue cardiolipin synthesis. Fourth, magnesium-dependent phosphatidate cytidylyltransferase catalyzes the conversion of PA into CDP-diacylglycerol. Fifth, CDP-diacylglycerol--glycerol-3-phosphate 3-phosphatidyltransferase synthesizes phosphatidylglycerophosphate (PGP). Sixth, phosphatidylglycerophosphatase and protein-tyrosine phosphatase dephosphorylates PGP to form phosphatidylglycerol (PG). Last, cardiolipin synthase catalyzes the synthesis of cardiolipin by transferring a phosphatidyl group from a second CDP-diacylglycerol to PG. It requires a divalent metal cation cofactor.

Reactions among these elements:
1. Dihydroxyacetone phosphate + NADH => Glycerol 3-phosphate + NAD; catalyst: Glycerol-3-phosphate dehydrogenase [NAD(+)], cytoplasmic (GPD1)
2. LysoPA(16:1(9Z)/0:0) + Osbondoyl-CoA => PA(16:1(9Z)/22:5(4Z,7Z,10Z,13Z,16Z)) + Coenzyme A; catalyst: 1-Acyl-sn-glycerol-3-phosphate acyltransferase epsilon (AGPAT5)
3. Cytidine triphosphate + PA(16:1(9Z)/22:5(4Z,7Z,10Z,13Z,16Z)) => Pyrophosphate + CDP-DG(16:1(9Z)/22:5(4Z,7Z,10Z,13Z,16Z)); catalyst: Phosphatidate cytidylyltransferase 2 (CDS2)
4. CDP-DG(16:1(9Z)/22:5(4Z,7Z,10Z,13Z,16Z)) + Glycerol 3-phosphate => PGP(16:1(9Z)/22:5(4Z,7Z,10Z,13Z,16Z)) + Cytidine monophosphate; catalyst: CDP-diacylglycerol--glycerol-3-phosphate 3-phosphatidyltransferase, mitochondrial (PGS1)

Proteins:
Glycerol-3-phosphate dehydrogenase [NAD(+)], cytoplasmic (GPD1, P21695); 1-Acyl-sn-glycerol-3-phosphate acyltransferase epsilon (AGPAT5, Q9NUQ2); Phosphatidate cytidylyltransferase 2 (CDS2, O95674); CDP-diacylglycerol--glycerol-3-phosphate 3-phosphatidyltransferase, mitochondrial (PGS1, Q32NB8); Phosphatidylglycerophosphatase and protein-tyrosine phosphatase 1 (PTPMT1, Q8WUK0); Cardiolipin synthase (CRLS1, Q9UJA2); Glycerol-3-phosphate acyltransferase

Genes in the diagram:
GPAM

Metabolites:
CDP-DG(16:1(9Z)/22:5(4Z,7Z,10Z,13Z,16Z)); Coenzyme A; Cytidine monophosphate; Cytidine triphosphate; Dihydroxyacetone phosphate; Glycerol 3-phosphate; Hydrogen Ion; LysoPA(16:1(9Z)/0:0); NAD; NADH; Osbondoyl-CoA; PA(16:1(9Z)/22:5(4Z,7Z,10Z,13Z,16Z)); PG(16:0/16:0); PGP(16:1(9Z)/22:5(4Z,7Z,10Z,13Z,16Z)); Phosphate; Pyrophosphate; Water

References:
PMID 16678169, PMID 21173190, PMID 22409430, PMID 16460752, PMID 24549054, PMID 7772607, PMID 14702039, PMID 17974005